bigg_iIT341-sbml3 (dengxiao01/model_contorl): Cofactor and Prosthetic Group Biosynthesis
Organism: Helicobacter pylori 26695
57 reactions and 46 genes.
The model file names no subsystems; reactions are grouped by the subsystem or pathway that their identifiers have in BiGG, VMH, KEGG or MetaCyc, so a group may be only a fragment of its pathway.

1. mnxr100611c3, EC 2.7.1.50
   ATP + 5-(2-hydroxyethyl)-4-methylthiazole -> H(+) + ADP + 4-methyl-5-(2-phosphooxyethyl)-thiazole  (cytoplasm)
   Genes: thiM;HP_0845

2. mnxr188922c3, EC 2.5.1.3
   4-amino-2-methyl-5-(diphosphooxymethyl)pyrimidine + H(+) + 4-methyl-5-(2-phosphooxyethyl)-thiazole -> diphosphate + thiamine phosphate  (cytoplasm)
   Genes: thiE;HP_0843

3. mnxr100784c3, EC 5.4.4.2, 5.4.99.6
   chorismate -> isochorismate  (cytoplasm)

4. mnxr151561c3
   isochorismate + Succinate semialdehyde-thiamin diphosphate anion -> pyruvate + thiamine diphosphate + 2-succinyl-6-hydroxycyclohexa-2,4-diene-1-carboxylate  (cytoplasm)

5. mnxr153416c3, EC 2.2.1.7
   pyruvate + glyceraldehyde 3-phosphate -> CO2 + H(+) + 1-deoxy-D-xylulose 5-phosphate  (cytoplasm)
   Genes: dxs;HP_0354

6. mnxr153413c3, EC 1.1.1.267
   H(+) + 1-deoxy-D-xylulose 5-phosphate + NADPH -> NADP(+) + 2-C-methyl-D-erythritol 4-phosphate  (cytoplasm)
   Genes: dxr;HP_0216

7. mnxr192654c3, EC 1.19.1.1, 1.5.1.-, 1.5.1.30, 1.5.1.38, 1.5.1.39
   FMNH2 + H(+) + NADP(+) -> FMN + NADPH  (cytoplasm)
   Genes: Flavodoxin and HP_0642

8. mnxr102244c3, EC 4.1.1.71
   2-oxoglutarate + thiamine diphosphate -> CO2 + Succinate semialdehyde-thiamin diphosphate anion  (cytoplasm)

9. mnxr148516c3, EC 4.2.1.113
   2-succinyl-6-hydroxycyclohexa-2,4-diene-1-carboxylate -> 2-succinylbenzoate + 2 H(+) + H2O  (cytoplasm)

10. mnxr146487c3, EC 6.2.1.26
   2-succinylbenzoate + ATP + CoA -> diphosphate + 2-succinylbenzoyl-CoA + AMP  (cytoplasm)

11. mnxr145795c3, EC 4.1.3.36
   2-succinylbenzoyl-CoA -> 1,4-dihydroxy-2-naphthoate + CoA  (cytoplasm)

12. mnxr100874c3, EC 1.17.1.2
   NADH + H(+) + (2E)-4-hydroxy-3-methylbut-2-enyl diphosphate -> isopentenyl diphosphate + NAD(+) + H2O  (cytoplasm)
   Genes: ispH;lytB;HP_0400

13. mnxr188567c3, EC 2.5.1.90
   (2E,6E)-farnesyl diphosphate + 5 isopentenyl diphosphate -> 5 diphosphate + all-trans-octaprenyl diphosphate  (cytoplasm)
   Genes: HP_0240

14. mnxr100566c3, EC 2.5.1.-, 2.5.1.39
   4-hydroxybenzoate + all-trans-octaprenyl diphosphate -> diphosphate + 4-hydroxy-3-all-trans-octaprenylbenzoate  (cytoplasm)
   Genes: HP_1360

15. mnxr102201c3, EC 4.1.1.-, 4.1.1.98
   H(+) + 4-hydroxy-3-all-trans-octaprenylbenzoate -> CO2 + 2-all-trans-octaprenylphenol  (cytoplasm)
   Genes: HP_0396

16. mnxr195387c3, EC 2.5.1.31
   (2E,6E)-farnesyl diphosphate + 3 H(+) + 8 isopentenyl diphosphate -> undecaprenyl diphosphate + 8 diphosphate  (cytoplasm)
   Genes: uppS;HP_1221

17. mnxr97512c3, EC 2.5.1.1, 2.5.1.10, 2.5.1.29
   dimethylallyl diphosphate + isopentenyl diphosphate -> (2E)-geranyl diphosphate + diphosphate  (cytoplasm)
   Genes: HP_0929

18. mnxr101882c3, EC 2.7.1.23
   ATP + NAD(+) -> H(+) + ADP + NADP(+)  (cytoplasm)
   Genes: nadK;HP_1394

19. mnxr103045c3, EC 2.7.4.7
   4-amino-2-methyl-5-(phosphooxymethyl)pyrimidine + ATP -> 4-amino-2-methyl-5-(diphosphooxymethyl)pyrimidine + ADP  (cytoplasm)
   Genes: thiD;HP_0844

20. mnxr103400c3, EC 2.5.1.72
   iminosuccinate + dihydroxyacetone phosphate -> H(+) + quinolinate + phosphate + 2 H2O  (cytoplasm)
   Genes: nadA;HP_1356

21. mnxr188515c3, EC 2.4.2.19
   5-phospho-alpha-D-ribose 1-diphosphate + 2 H(+) + quinolinate -> nicotinate beta-D-ribonucleotide + diphosphate + CO2  (cytoplasm)
   Genes: nadC;HP_1355

22. mnxr153163c3, EC 2.7.1.148
   ATP + 4-CDP-2-C-methyl-D-erythritol -> 4-CDP-2-C-methyl-D-erythritol 2-phosphate + H(+) + ADP  (cytoplasm)
   Genes: ispE;HP_1443

23. mnxr188445c3, EC 2.1.2.11
   (6R)-5,10-methylene-5,6,7,8-tetrahydrofolate + 3-methyl-2-oxobutanoate + H2O -> (6S)-5,6,7,8-tetrahydrofolate + 2-dehydropantoate  (cytoplasm)
   Genes: panB;HP_1058

24. mnxr97779c3, EC 1.1.1.169, 1.1.1.86
   H(+) + NADPH + 2-dehydropantoate -> (R)-pantoate + NADP(+)  (cytoplasm)

25. mnxr102345c3, EC 6.3.2.1
   beta-alanine + ATP + (R)-pantoate -> diphosphate + H(+) + AMP + (R)-pantothenate  (cytoplasm)
   Genes: panC;HP_0006

26. mnxr103050c3, EC 2.7.1.33
   ATP + (R)-pantothenate -> H(+) + ADP + (R)-4'-phosphopantothenate  (cytoplasm)

27. mnxr188696c3, EC 6.3.2.5
   CTP + (R)-4'-phosphopantothenate + L-cysteine -> CMP + diphosphate + H(+) + N-[(R)-4-phosphopantothenoyl]-L-cysteine  (cytoplasm)

28. mnxr103098c3, EC 4.1.1.36
   H(+) + N-[(R)-4-phosphopantothenoyl]-L-cysteine -> CO2 + (R)-4'-phosphopantetheine  (cytoplasm)

29. mnxr189261c3, EC 2.1.1.201
   (S)-S-adenosyl-L-methionine + 2-methoxy-6-all-trans-octaprenyl-1,4-benzoquinol -> S-adenosyl-L-homocysteine + 6-methoxy-3-methyl-2-all-trans-octaprenyl-1,4-benzoquinol + H(+)  (cytoplasm)
   Genes: ubiE;HP_1483

30. mnxr189646c3, EC 3.5.4.16
   GTP + H2O -> H(+) + 7,8-dihydroneopterin 3'-triphosphate + formate  (cytoplasm)
   Genes: folE;HP_0928

31. mnxr192418c3, EC 3.6.1.67
   7,8-dihydroneopterin 3'-triphosphate + H2O -> Dihydroneopterin monophosphate + diphosphate  (cytoplasm)
   Genes: rppH;nudH;HP_1228

32. mnxr151449c3, EC 3.6.1.-
   Dihydroneopterin monophosphate + H2O -> H(+) + a 7,8-dihydroneopterin + phosphate  (cytoplasm)
   Genes: rppH;nudH;HP_1228

33. mnxr190886c3, EC 4.1.99.12
   D-ribulose 5-phosphate + H(+) -> 2-hydroxy-3-oxobutyl phosphate + formate  (cytoplasm)
   Genes: ribB;HP_0804

34. mnxr190944c3, EC 2.7.1.24
   3'-dephospho-CoA + ATP -> H(+) + ADP + CoA  (cytoplasm)
   Genes: coaE;HP_0831

35. mnxr192609c3, EC 2.7.1.26
   2 H(+) + riboflavin + ATP -> FMN + ADP  (cytoplasm)
   Genes: HP_1087

36. mnxr95436c3, EC 4.1.3.38
   4-amino-4-deoxychorismate -> H(+) + pyruvate + 4-aminobenzoate  (cytoplasm)
   Genes: mltG;HP_0587

37. mnxr151976c3, EC 2.5.1.15
   4-aminobenzoate + (7,8-dihydropterin-6-yl)methyl diphosphate -> diphosphate + 7,8-dihydropteroate  (cytoplasm)
   Genes: folP;C694_06360;HP_1232

38. mnxr140043c3, EC 6.3.2.12, 6.3.2.17
   ATP + 7,8-dihydropteroate + L-glutamate -> H(+) + 7,8-dihydrofolate + ADP + phosphate  (cytoplasm)
   Genes: HP_1545

39. mnxr190914c3, EC 1.5.1.3, 1.5.1.5
   H(+) + 7,8-dihydrofolate + NADPH -> (6S)-5,6,7,8-tetrahydrofolate + NADP(+)  (cytoplasm)

40. mnxr95898c3, EC 1.1.1.193
   5-amino-6-(5-phospho-D-ribosylamino)uracil + H(+) + NADPH -> 5-amino-6-(5-phospho-D-ribitylamino)uracil + NADP(+)  (cytoplasm)
   Genes: HP_1505

41. mnxr96077c3, EC 4.1.1.11, 4.1.1.15
   L-aspartate + H(+) -> CO2 + beta-alanine  (cytoplasm)
   Genes: panD;HP_0034

42. mnxr96341c3
   (4R,5S)-dethiobiotin + L-cysteine <-> L-alanine + biotin  (cytoplasm)
   Genes: bioB;HP_1406

43. mnxr95854c3, EC 2.3.1.47
   L-alanine + H(+) + 6-carboxyhexanoyl-CoA <-> CO2 + (S)-8-amino-7-oxononanoate + CoA  (cytoplasm)
   Genes: HP_0598

44. mnxr96667c3, EC 6.2.1.14
   heptanedioate + ATP + CoA -> diphosphate + 6-carboxyhexanoyl-CoA + AMP  (cytoplasm)

45. mnxr97180c3, EC 6.3.3.3
   (4R,5S)-dethiobiotin + 3 H(+) + ADP + phosphate <-> (7R,8S)-7,8-diammoniononanoate + CO2 + ATP  (cytoplasm)
   Genes: bioD;HP_0029

46. mnxr97524c3, EC 1.17.1.2
   NADH + H(+) + (2E)-4-hydroxy-3-methylbut-2-enyl diphosphate -> dimethylallyl diphosphate + NAD(+) + H2O  (cytoplasm)
   Genes: ispH;lytB;HP_0400

47. mnxr100658c3, EC 2.5.1.61, 4.3.1.8
   4 porphobilinogen + H2O -> hydroxymethylbilane + 4 NH4(+)  (cytoplasm)
   Genes: hemC;HP_0237

48. mnxr105139c3, EC 4.2.1.75
   hydroxymethylbilane -> uroporphyrinogen III + H2O  (cytoplasm)
   Genes: HP_1224

49. mnxr105140c3, EC 4.1.1.37
   4 H(+) + uroporphyrinogen III -> 4 CO2 + coproporphyrinogen III  (cytoplasm)
   Genes: hemE;HP_0604

50. mnxr96880c3, EC 1.3.3.3
   2 H(+) + O2 + coproporphyrinogen III -> 2 CO2 + protoporphyrinogen IX + 2 H2O  (cytoplasm)
   Genes: hemN;HP_0665 and HP_1226

51. mnxr146109c3, EC 1.3.3.4
   2 protoporphyrinogen IX + 3 O2 -> 2 protoporphyrin IX + 6 H2O  (cytoplasm)
   Genes: HP_0381

52. mnxr99471c3, EC 4.99.1.1
   protoporphyrin IX + Fe(2+) -> 2 H(+) + heme b  (cytoplasm)
   Genes: hemH;HP_0376

53. mnxr188487c3, EC 6.3.1.5, 6.3.5.1
   deamido-NAD(+) + ATP + NH4(+) -> diphosphate + H(+) + AMP + NAD(+)  (cytoplasm)
   Genes: nadE;HP_0329

54. mnxr103095c3, EC 4.2.1.24
   2 5-aminolevulinate -> H(+) + porphobilinogen + 2 H2O  (cytoplasm)
   Genes: hemB;HP_0163

55. mnxr145076c3, EC 1.2.1.70
   L-Glutamyl-tRNA(Glu) + NADPH -> (S)-4-amino-5-oxopentanoate + NADP(+) + a tRNAglu  (cytoplasm)
   Genes: hemA;HP_0239

56. mnxr99850c3, EC 5.4.3.8
   (S)-4-amino-5-oxopentanoate -> 5-aminolevulinate  (cytoplasm)
   Genes: hemL;HP_0306

57. mnxr145080c3, EC 6.1.1.17, 6.1.1.24
   ATP + L-glutamate + a tRNAglu -> diphosphate + AMP + L-Glutamyl-tRNA(Glu)  (cytoplasm)
   Genes: gltX1;HP_0476 and gltX2;HP_0643

Genes: HP_1360, thiM;HP_0845, hemC;HP_0237, ispH;lytB;HP_0400, nadK;HP_1394, HP_0396, panC;HP_0006, thiD;HP_0844, hemB;HP_0163, nadA;HP_1356, HP_1224, hemE;HP_0604, HP_1545, hemA;HP_0239, gltX1;HP_0476, gltX2;HP_0643, HP_0381, rppH;nudH;HP_1228, folP;C694_06360;HP_1232, ispE;HP_1443, dxr;HP_0216, dxs;HP_0354, panB;HP_1058, nadE;HP_0329, nadC;HP_1355, HP_0240, thiE;HP_0843, ubiE;HP_1483, folE;HP_0928, ribB;HP_0804, coaE;HP_0831, HP_1087, Flavodoxin, HP_0642, uppS;HP_1221, mltG;HP_0587, HP_0598, HP_1505, panD;HP_0034, bioB;HP_1406, hemN;HP_0665, HP_1226, bioD;HP_0029, HP_0929, hemH;HP_0376, hemL;HP_0306